halo_metacyc_kegg (Halo-GEM): Entner-Doudoroff pathway II (non-phosphorylative)
Organism: an organism that the file does not name
5 reactions and 9 genes.

reaction | equation | compartment | EC | gene rule | PMID
GLUCOSE-1-DEHYDROGENASE-NADP+-RXN: glucose dehydrogenase;glucose 1-dehydrogenase [NAD(P)+] | D-Glucose + NADP+ -> D-glucono-1,5-lactone + NADPH + H+ | system | 1.1.1.119, 1.1.1.360 | TD01GL002055 or TD01GL000777 or TD01GL000572 | -
GLYCERALDEHYDE-DEHYDRO-RXN: D-glyceraldehyde dehydrogenase | an oxidized electron carrier + D-glyceraldehyde + H2O -> A(H2) + (R)-glycerate + H+ | system | 1.2.99.8 | TD01GL002933 | 10095793
GKI-RXN: glycerate 2-kinase | ATP + (R)-glycerate -> 2-phospho-D-glycerate + ADP + H+ | system | 2.7.1.165 | TD01GL001378 or TD01GL003158 | -
2PGADEHYDRAT-RXN: phosphoglycerate enolase;phosphopyruvate hydratase | 2-phospho-D-glycerate <-> phosphoenolpyruvate + H2O | system | 4.2.1.11 | TD01GL000733 | -
PEPDEPHOS-RXN: pyruvate kinase | ADP + phosphoenolpyruvate + H+ -> ATP + pyruvate | system | 2.7.1.40 | TD01GL001411 or TD01GL003014 | -

Genes: TD01GL001378, TD01GL003158, TD01GL000733, TD01GL001411, TD01GL003014, TD01GL002055, TD01GL000777, TD01GL000572, TD01GL002933